Purine and Pyrimidine Biosynthesis in an organism or community that the file does not name
Subsystem of AspWSBS2006 (maureencarey/paradigm), a genome-scale metabolic model of an organism or community that the file does not name. It holds 3 reactions and 6 genes.
The model file names no subsystems; reactions are grouped by the subsystem or pathway that their identifiers have in BiGG, VMH, KEGG or MetaCyc, so a group may be only a fragment of its pathway.

reaction | equation | compartment | EC | gene rule | PMID
CTP synthase (glutamine) | ATP + L-Glutamine + H2O + UTP => ADP + CTP + L-Glutamate + 2 H+ + Phosphate | cytosol | 6.3.4.2 | A8A55_0402-t41_1-p1 or A8A55_1458-t41_1-p1 | -
Guanylate kinase  GMPdATP | DATP + GMP => DADP + GDP | cytosol | 2.7.4.8 | A8A55_1562-t41_1-p1 | -
YUMP synthetase | Alpha-D-Ribose 5-phosphate + Uracil => H2O + Pseudouridine 5 phosphate C9H11N2O9P | cytosol | - | A8A55_0535-t41_1-p1 or A8A55_0715-t41_1-p1 or A8A55_2236-t41_1-p1 | -

Genes: A8A55_0402-t41_1-p1, A8A55_1458-t41_1-p1, A8A55_1562-t41_1-p1, A8A55_0535-t41_1-p1, A8A55_0715-t41_1-p1, A8A55_2236-t41_1-p1